Path2Models BMID000000142041: Purine metabolism (part 4 of 4)
Organism: Streptococcus pneumoniae (strain AP200)
80 reactions and 2221 genes.
The model assigns no subsystems; reactions are grouped by the KEGG pathway of their KEGG reaction, so a group may be only a fragment of its pathway. Arrows are two-way because the pipeline did not curate directions.

(continued) or MetaCyc_GHDB_11_MONOMER_1367 or MetaCyc_GHDB_11_MONOMER_1368 or MetaCyc_GHDB_11_MONOMER_1369 or MetaCyc_GHDB_11_MONOMER_1370 or MetaCyc_GHDB_11_MONOMER_1371 or MetaCyc_GHDB_11_MONOMER_1372 or MetaCyc_GHDB_11_MONOMER_1373 or MetaCyc_GHDB_11_MONOMER_1374 or MetaCyc_GHDB_11_MONOMER_1375 or MetaCyc_GHDB_11_MONOMER_1376 or MetaCyc_GHDB_11_MONOMER_1377 or MetaCyc_GHDB_11_MONOMER_1378 or MetaCyc_GHDB_11_MONOMER_1379 or MetaCyc_GHDB_11_MONOMER_1380 or MetaCyc_GHDB_11_MONOMER_1381 or MetaCyc_GHDB_11_MONOMER_1382 or MetaCyc_GHDB_11_MONOMER_1383 or MetaCyc_GHDB_11_MONOMER_1384 or MetaCyc_GHDB_11_MONOMER_1385 or MetaCyc_GHDB_11_MONOMER_1386 or MetaCyc_GHDB_11_MONOMER_1387 or MetaCyc_GHDB_11_MONOMER_1388 or MetaCyc_GHDB_11_MONOMER_1389 or MetaCyc_GHDB_11_MONOMER_1390 or MetaCyc_GHDB_11_MONOMER_1391 or MetaCyc_GHDB_11_MONOMER_1392 or MetaCyc_GHDB_11_MONOMER_1393 or MetaCyc_GHDB_11_MONOMER_1394 or MetaCyc_GHDB_11_MONOMER_1395 or MetaCyc_GHDB_11_MONOMER_1396 or MetaCyc_GHDB_11_MONOMER_1397 or MetaCyc_GHDB_11_MONOMER_1398 or MetaCyc_GHDB_11_MONOMER_1399 or MetaCyc_GHDB_11_MONOMER_1400 or MetaCyc_GHDB_11_MONOMER_1401 or MetaCyc_GHDB_11_MONOMER_1402 or MetaCyc_GHDB_11_MONOMER_1403 or MetaCyc_GHDB_11_MONOMER_1404 or MetaCyc_GHDB_11_MONOMER_1405 or MetaCyc_GHDB_11_MONOMER_1406 or MetaCyc_GHDB_11_MONOMER_1407 or MetaCyc_GHDB_11_MONOMER_1408 or MetaCyc_GHDB_11_MONOMER_1409 or MetaCyc_GHDB_11_MONOMER_1410 or MetaCyc_GHDB_11_MONOMER_1411 or MetaCyc_GHDB_11_MONOMER_1412 or MetaCyc_GHDB_11_MONOMER_1413 or MetaCyc_GHDB_11_MONOMER_1414 or MetaCyc_GHDB_11_MONOMER_1415 or MetaCyc_GHDB_11_MONOMER_1416 or MetaCyc_GHDB_11_MONOMER_1417 or MetaCyc_GHDB_11_MONOMER_1418 or MetaCyc_GHDB_11_MONOMER_1419 or MetaCyc_GHDB_11_MONOMER_1420 or MetaCyc_GHDB_11_MONOMER_1421 or MetaCyc_GHDB_11_MONOMER_1422 or MetaCyc_GHDB_11_MONOMER_1423 or MetaCyc_GHDB_11_MONOMER_1424 or MetaCyc_GHDB_11_MONOMER_1425 or MetaCyc_GHDB_11_MONOMER_1426 or MetaCyc_GHDB_11_MONOMER_1427 or MetaCyc_GHDB_11_MONOMER_1428 or MetaCyc_GHDB_11_MONOMER_1429 or MetaCyc_GHDB_11_MONOMER_1430 or MetaCyc_GHDB_11_MONOMER_1431 or MetaCyc_GHDB_11_MONOMER_1432 or MetaCyc_GHDB_11_MONOMER_1433 or MetaCyc_GHDB_11_MONOMER_1434 or MetaCyc_GHDB_11_MONOMER_1435 or MetaCyc_GHDB_11_MONOMER_1436 or MetaCyc_GHDB_11_MONOMER_1437 or MetaCyc_GHDB_11_MONOMER_1438 or MetaCyc_GHDB_11_MONOMER_1439 or MetaCyc_GHDB_11_MONOMER_1440 or MetaCyc_GHDB_11_MONOMER_1441 or MetaCyc_GHDB_11_MONOMER_1442 or MetaCyc_GHDB_11_MONOMER_1443 or MetaCyc_GHDB_11_MONOMER_1444 or MetaCyc_GHDB_11_MONOMER_1445 or MetaCyc_GHDB_11_MONOMER_1446 or MetaCyc_GHDB_11_MONOMER_1447 or MetaCyc_GHDB_11_MONOMER_1448 or MetaCyc_GHDB_11_MONOMER_1449 or MetaCyc_GHDB_11_MONOMER_1450 or MetaCyc_GHDB_11_MONOMER_1451 or MetaCyc_GHDB_11_MONOMER_1452 or MetaCyc_GHDB_11_MONOMER_1453 or MetaCyc_GHDB_11_MONOMER_1454 or MetaCyc_GHDB_11_MONOMER_1455 or MetaCyc_GHDB_11_MONOMER_1456 or MetaCyc_GHDB_11_MONOMER_1457 or MetaCyc_GHDB_11_MONOMER_1458 or MetaCyc_GHDB_11_MONOMER_1459 or MetaCyc_GHDB_11_MONOMER_1460 or MetaCyc_GHDB_11_MONOMER_1461 or MetaCyc_GHDB_11_MONOMER_1462 or MetaCyc_GHDB_11_MONOMER_1463 or MetaCyc_GHDB_11_MONOMER_1464 or MetaCyc_GHDB_11_MONOMER_1465 or MetaCyc_GHDB_11_MONOMER_1466 or MetaCyc_GHDB_11_MONOMER_1467 or MetaCyc_GHDB_11_MONOMER_1468 or MetaCyc_GHDB_11_MONOMER_1469 or MetaCyc_GHDB_11_MONOMER_1470 or MetaCyc_GHDB_11_MONOMER_1471 or MetaCyc_GHDB_11_MONOMER_1472 or MetaCyc_GHDB_11_MONOMER_1473 or MetaCyc_GHDB_11_MONOMER_1474 or MetaCyc_GHDB_11_MONOMER_1475 or MetaCyc_GHDB_11_MONOMER_1476 or MetaCyc_GHDB_11_MONOMER_1477 or MetaCyc_GHDB_11_MONOMER_1478 or MetaCyc_GHDB_11_MONOMER_1479 or MetaCyc_GHDB_11_MONOMER_1480 or MetaCyc_GHDB_11_MONOMER_1481 or MetaCyc_GHDB_11_MONOMER_1482 or MetaCyc_GHDB_11_MONOMER_1483 or MetaCyc_GHDB_11_MONOMER_1484 or MetaCyc_GHDB_11_MONOMER_1485 or MetaCyc_GHDB_11_MONOMER_1486 or MetaCyc_GHDB_11_MONOMER_1487 or MetaCyc_GHDB_11_MONOMER_1488 or MetaCyc_GHDB_11_MONOMER_1489 or MetaCyc_GHDB_11_MONOMER_1490 or MetaCyc_GHDB_11_MONOMER_1491 or MetaCyc_GHDB_11_MONOMER_1492 or MetaCyc_GHDB_11_MONOMER_1493 or MetaCyc_GHDB_11_MONOMER_1494 or MetaCyc_GHDB_11_MONOMER_1495 or MetaCyc_GHDB_11_MONOMER_1496 or MetaCyc_GHDB_11_MONOMER_1497 or MetaCyc_GHDB_11_MONOMER_1498 or MetaCyc_GHDB_11_MONOMER_1499 or MetaCyc_GHDB_11_MONOMER_1500 or MetaCyc_GHDB_11_MONOMER_1501 or MetaCyc_GHDB_11_MONOMER_1502 or MetaCyc_GHDB_11_MONOMER_1503 or MetaCyc_GHDB_11_MONOMER_1504 or MetaCyc_GHDB_11_MONOMER_1505 or MetaCyc_GHDB_11_MONOMER_1506 or MetaCyc_GHDB_11_MONOMER_1507 or MetaCyc_GHDB_11_MONOMER_1508 or MetaCyc_GHDB_11_MONOMER_1509 or MetaCyc_GHDB_11_MONOMER_1510 or MetaCyc_GHDB_11_MONOMER_1511 or MetaCyc_GHDB_11_MONOMER_1512 or MetaCyc_GHDB_11_MONOMER_1513 or MetaCyc_GHDB_11_MONOMER_1514 or MetaCyc_GHDB_11_MONOMER_1515 or MetaCyc_GHDB_11_MONOMER_1516 or MetaCyc_GHDB_11_MONOMER_1517 or MetaCyc_GHDB_11_MONOMER_1518 or MetaCyc_GHDB_11_MONOMER_1519 or MetaCyc_GHDB_11_MONOMER_1520 or MetaCyc_GHDB_11_MONOMER_1521 or MetaCyc_GHDB_11_MONOMER_1522 or MetaCyc_GHDB_11_MONOMER_1523 or MetaCyc_GHDB_11_MONOMER_1524 or MetaCyc_GHDB_11_MONOMER_1525 or MetaCyc_GHDB_11_MONOMER_1526 or MetaCyc_GHDB_11_MONOMER_1527 or MetaCyc_GHDB_11_MONOMER_1528 or MetaCyc_GHDB_11_MONOMER_1529 or MetaCyc_GHDB_11_MONOMER_1530 or MetaCyc_GHDB_11_MONOMER_1531 or MetaCyc_GHDB_11_MONOMER_1532 or MetaCyc_GHDB_11_MONOMER_1533 or MetaCyc_GHDB_11_MONOMER_1534 or MetaCyc_GHDB_11_MONOMER_1535 or MetaCyc_GHDB_11_MONOMER_1536 or MetaCyc_GHDB_11_MONOMER_1537 or MetaCyc_GHDB_11_MONOMER_1538 or MetaCyc_GHDB_11_MONOMER_1539 or MetaCyc_GHDB_11_MONOMER_1540 or MetaCyc_GHDB_11_MONOMER_1541 or MetaCyc_GHDB_11_MONOMER_1542 or MetaCyc_GHDB_11_MONOMER_1543 or MetaCyc_GHDB_11_MONOMER_1544 or MetaCyc_GHDB_11_MONOMER_1545 or MetaCyc_GHDB_11_MONOMER_1546 or MetaCyc_GHDB_11_MONOMER_1547 or MetaCyc_GHDB_11_MONOMER_1548 or MetaCyc_GHDB_11_MONOMER_1549 or MetaCyc_GHDB_11_MONOMER_1550 or MetaCyc_GHDB_11_MONOMER_1551 or MetaCyc_GHDB_11_MONOMER_1552 or MetaCyc_GHDB_11_MONOMER_1553 or MetaCyc_GHDB_11_MONOMER_1554 or MetaCyc_GHDB_11_MONOMER_1555 or MetaCyc_GHDB_11_MONOMER_1556 or MetaCyc_GHDB_11_MONOMER_1557 or MetaCyc_GHDB_11_MONOMER_1558 or MetaCyc_GHDB_11_MONOMER_1559 or MetaCyc_GHDB_11_MONOMER_1560 or MetaCyc_GHDB_11_MONOMER_1561 or MetaCyc_GHDB_11_MONOMER_1562 or MetaCyc_GHDB_11_MONOMER_1563 or MetaCyc_GHDB_11_MONOMER_1564 or MetaCyc_GHDB_11_MONOMER_1565 or MetaCyc_GHDB_11_MONOMER_1566 or MetaCyc_GHDB_11_MONOMER_1567 or MetaCyc_GHDB_11_MONOMER_1568 or MetaCyc_GHDB_11_MONOMER_1569 or MetaCyc_GHDB_11_MONOMER_1570 or MetaCyc_GHDB_11_MONOMER_1571 or MetaCyc_GHDB_11_MONOMER_1572 or MetaCyc_GHDB_11_MONOMER_1573 or MetaCyc_GHDB_11_MONOMER_1574 or MetaCyc_GHDB_11_MONOMER_1575 or MetaCyc_GHDB_11_MONOMER_1576 or MetaCyc_GHDB_11_MONOMER_1577 or MetaCyc_GHDB_11_MONOMER_1578 or MetaCyc_GHDB_11_MONOMER_1579 or MetaCyc_GHDB_11_MONOMER_1580 or MetaCyc_GHDB_11_MONOMER_1581 or MetaCyc_GHDB_11_MONOMER_1582 or MetaCyc_GHDB_11_MONOMER_1583 or MetaCyc_GHDB_11_MONOMER_1584 or MetaCyc_GHDB_11_MONOMER_1585 or MetaCyc_GHDB_11_MONOMER_1586 or MetaCyc_GHDB_11_MONOMER_1587 or MetaCyc_GHDB_11_MONOMER_1588 or MetaCyc_GHDB_11_MONOMER_1589 or MetaCyc_GHDB_11_MONOMER_1590 or MetaCyc_GHDB_11_MONOMER_1591 or MetaCyc_GHDB_11_MONOMER_1592 or MetaCyc_GHDB_11_MONOMER_1593 or MetaCyc_GHDB_11_MONOMER_1594 or MetaCyc_GHDB_11_MONOMER_1595 or MetaCyc_GHDB_11_MONOMER_1596 or MetaCyc_GHDB_11_MONOMER_1597 or MetaCyc_GHDB_11_MONOMER_1598 or MetaCyc_GHDB_11_MONOMER_1599 or MetaCyc_GHDB_11_MONOMER_1600 or MetaCyc_GHDB_11_MONOMER_1601 or MetaCyc_GHDB_11_MONOMER_1602 or MetaCyc_GHDB_11_MONOMER_1603 or MetaCyc_GHDB_11_MONOMER_1604 or MetaCyc_GHDB_11_MONOMER_1605 or MetaCyc_GHDB_11_MONOMER_1606 or MetaCyc_GHDB_11_MONOMER_1607 or MetaCyc_GHDB_11_MONOMER_1608 or MetaCyc_GHDB_11_MONOMER_1609 or MetaCyc_GHDB_11_MONOMER_1610 or MetaCyc_GHDB_11_MONOMER_1611 or MetaCyc_GHDB_11_MONOMER_1612 or MetaCyc_GHDB_11_MONOMER_1613 or MetaCyc_GHDB_11_MONOMER_1614 or MetaCyc_GHDB_11_MONOMER_1615 or MetaCyc_GHDB_11_MONOMER_1616 or MetaCyc_GHDB_11_MONOMER_1617 or MetaCyc_GHDB_11_MONOMER_1618 or MetaCyc_GHDB_11_MONOMER_1619 or MetaCyc_GHDB_11_MONOMER_1620 or MetaCyc_GHDB_11_MONOMER_1621 or MetaCyc_GHDB_11_MONOMER_1622 or MetaCyc_GHDB_11_MONOMER_1623 or MetaCyc_GHDB_11_MONOMER_1624 or MetaCyc_GHDB_11_MONOMER_1625 or MetaCyc_GHDB_11_MONOMER_1626 or MetaCyc_GHDB_11_MONOMER_1627 or MetaCyc_GHDB_11_MONOMER_1628 or MetaCyc_GHDB_11_MONOMER_1629 or MetaCyc_GHDB_11_MONOMER_1630 or MetaCyc_GHDB_11_MONOMER_1631 or MetaCyc_GHDB_11_MONOMER_1632 or MetaCyc_GHDB_11_MONOMER_1633 or MetaCyc_GHDB_11_MONOMER_1634 or MetaCyc_GHDB_11_MONOMER_1635 or MetaCyc_GHDB_11_MONOMER_1636 or MetaCyc_GHDB_11_MONOMER_1637 or MetaCyc_GHDB_11_MONOMER_1638 or MetaCyc_GHDB_11_MONOMER_1639 or MetaCyc_GHDB_11_MONOMER_1640 or MetaCyc_GHDB_11_MONOMER_1641 or MetaCyc_GHDB_11_MONOMER_1642 or MetaCyc_GHDB_11_MONOMER_1643 or MetaCyc_GHDB_11_MONOMER_1644 or MetaCyc_GHDB_11_MONOMER_1645 or MetaCyc_GHDB_11_MONOMER_1646 or MetaCyc_GHDB_11_MONOMER_1647 or MetaCyc_GHDB_11_MONOMER_1648 or MetaCyc_GHDB_11_MONOMER_1649 or MetaCyc_GHDB_11_MONOMER_1650 or MetaCyc_GHDB_11_MONOMER_1651 or MetaCyc_GHDB_11_MONOMER_1652 or MetaCyc_GHDB_11_MONOMER_1653 or MetaCyc_GHDB_11_MONOMER_1654 or MetaCyc_GHDB_11_MONOMER_1655 or MetaCyc_GHDB_11_MONOMER_1656 or MetaCyc_GHDB_11_MONOMER_1657 or MetaCyc_GHDB_11_MONOMER_1658 or MetaCyc_GHDB_11_MONOMER_1659 or MetaCyc_GHDB_11_MONOMER_1660 or MetaCyc_GHDB_11_MONOMER_1661 or MetaCyc_GHDB_11_MONOMER_1662 or MetaCyc_GHDB_11_MONOMER_1663 or MetaCyc_GHDB_11_MONOMER_1664 or MetaCyc_GHDB_11_MONOMER_1665 or MetaCyc_GHDB_11_MONOMER_1666 or MetaCyc_GHDB_11_MONOMER_1667 or MetaCyc_GHDB_11_MONOMER_1668 or MetaCyc_GHDB_11_MONOMER_1669 or MetaCyc_GHDB_11_MONOMER_1670 or MetaCyc_GHDB_11_MONOMER_1671 or MetaCyc_GHDB_11_MONOMER_1672 or MetaCyc_GHDB_11_MONOMER_1673 or MetaCyc_GHDB_11_MONOMER_1674 or MetaCyc_GHDB_11_MONOMER_1675 or MetaCyc_GHDB_11_MONOMER_1676 or MetaCyc_GHDB_11_MONOMER_1677 or MetaCyc_GHDB_11_MONOMER_1678 or MetaCyc_GHDB_11_MONOMER_1679 or MetaCyc_GHDB_11_MONOMER_1680 or MetaCyc_GHDB_11_MONOMER_1681 or MetaCyc_GHDB_11_MONOMER_1682 or MetaCyc_GHDB_11_MONOMER_1683 or MetaCyc_GHDB_11_MONOMER_1684 or MetaCyc_GHDB_11_MONOMER_1685 or MetaCyc_GHDB_11_MONOMER_1686 or MetaCyc_GHDB_11_MONOMER_1687 or MetaCyc_GHDB_11_MONOMER_1688 or MetaCyc_GHDB_11_MONOMER_1689 or MetaCyc_GHDB_11_MONOMER_1690 or MetaCyc_GHDB_11_MONOMER_1691 or MetaCyc_GHDB_11_MONOMER_1692 or MetaCyc_GHDB_11_MONOMER_1693 or MetaCyc_GHDB_11_MONOMER_1694 or MetaCyc_GHDB_11_MONOMER_1695 or MetaCyc_GHDB_11_MONOMER_1696 or MetaCyc_GHDB_11_MONOMER_1697 or MetaCyc_GHDB_11_MONOMER_1698 or MetaCyc_GHDB_11_MONOMER_1699 or MetaCyc_GHDB_11_MONOMER_1700 or MetaCyc_GHDB_11_MONOMER_1701 or MetaCyc_GHDB_11_MONOMER_1702 or MetaCyc_GHDB_11_MONOMER_1703 or MetaCyc_GHDB_11_MONOMER_1704 or MetaCyc_GHDB_11_MONOMER_1705 or MetaCyc_GHDB_11_MONOMER_1706 or MetaCyc_GHDB_11_MONOMER_1707 or MetaCyc_GHDB_11_MONOMER_1708 or MetaCyc_GHDB_11_MONOMER_1709 or MetaCyc_GHDB_11_MONOMER_1710 or MetaCyc_GHDB_11_MONOMER_1711 or MetaCyc_GHDB_11_MONOMER_1712 or MetaCyc_GHDB_11_MONOMER_1713 or MetaCyc_GHDB_11_MONOMER_1714 or MetaCyc_GHDB_11_MONOMER_1715 or MetaCyc_GHDB_11_MONOMER_1716 or MetaCyc_GHDB_11_MONOMER_1717 or MetaCyc_GHDB_11_MONOMER_1718 or MetaCyc_GHDB_11_MONOMER_1719 or MetaCyc_GHDB_11_MONOMER_1720 or MetaCyc_GHDB_11_MONOMER_1721 or MetaCyc_GHDB_11_MONOMER_1722 or MetaCyc_GHDB_11_MONOMER_1723 or MetaCyc_GHDB_11_MONOMER_1724 or MetaCyc_GHDB_11_MONOMER_1725 or MetaCyc_GHDB_11_MONOMER_1726 or MetaCyc_GHDB_11_MONOMER_1727 or MetaCyc_GHDB_11_MONOMER_1728 or MetaCyc_GHDB_11_MONOMER_1729 or MetaCyc_GHDB_11_MONOMER_1730 or MetaCyc_GHDB_11_MONOMER_1731 or MetaCyc_GHDB_11_MONOMER_1732 or MetaCyc_GHDB_11_MONOMER_1733 or MetaCyc_GHDB_11_MONOMER_1734 or MetaCyc_GHDB_11_MONOMER_1735 or MetaCyc_GHDB_11_MONOMER_1736 or MetaCyc_GHDB_11_MONOMER_1737 or MetaCyc_GHDB_11_MONOMER_1738 or MetaCyc_GHDB_11_MONOMER_1739 or MetaCyc_GHDB_11_MONOMER_1740 or MetaCyc_GHDB_11_MONOMER_1741 or MetaCyc_GHDB_11_MONOMER_1742 or MetaCyc_GHDB_11_MONOMER_1743 or MetaCyc_GHDB_11_MONOMER_1744 or MetaCyc_GHDB_11_MONOMER_1745 or MetaCyc_GHDB_11_MONOMER_1746 or MetaCyc_GHDB_11_MONOMER_1747 or MetaCyc_GHDB_11_MONOMER_1748 or MetaCyc_GHDB_11_MONOMER_1749 or MetaCyc_GHDB_11_MONOMER_1750 or MetaCyc_GHDB_11_MONOMER_1751 or MetaCyc_GHDB_11_MONOMER_1752 or MetaCyc_GHDB_11_MONOMER_1753 or MetaCyc_GHDB_11_MONOMER_1754 or MetaCyc_GHDB_11_MONOMER_1755 or MetaCyc_GHDB_11_MONOMER_1756 or MetaCyc_GHDB_11_MONOMER_1757 or MetaCyc_GHDB_11_MONOMER_1758 or MetaCyc_GHDB_11_MONOMER_1759 or MetaCyc_GHDB_11_MONOMER_1760 or MetaCyc_GHDB_11_MONOMER_1761 or MetaCyc_GHDB_11_MONOMER_1762 or MetaCyc_GHDB_11_MONOMER_1763 or MetaCyc_GHDB_11_MONOMER_1764 or MetaCyc_GHDB_11_MONOMER_1765 or MetaCyc_GHDB_11_MONOMER_1766 or MetaCyc_GHDB_11_MONOMER_1767 or MetaCyc_GHDB_11_MONOMER_1768 or MetaCyc_GHDB_11_MONOMER_1769 or MetaCyc_GHDB_11_MONOMER_1770 or MetaCyc_GHDB_11_MONOMER_1771 or MetaCyc_GHDB_11_MONOMER_1772 or MetaCyc_GHDB_11_MONOMER_1773 or MetaCyc_GHDB_11_MONOMER_1774 or MetaCyc_GHDB_11_MONOMER_1775 or MetaCyc_GHDB_11_MONOMER_1776 or MetaCyc_GHDB_11_MONOMER_1777 or MetaCyc_GHDB_11_MONOMER_1778 or MetaCyc_GHDB_11_MONOMER_1779 or MetaCyc_GHDB_11_MONOMER_1780 or MetaCyc_GHDB_11_MONOMER_1781 or MetaCyc_GHDB_11_MONOMER_1782 or MetaCyc_GHDB_11_MONOMER_1783 or MetaCyc_GHDB_11_MONOMER_1784 or MetaCyc_GHDB_11_MONOMER_1785 or MetaCyc_GHDB_11_MONOMER_1786 or MetaCyc_GHDB_11_MONOMER_1787 or MetaCyc_GHDB_11_MONOMER_1788 or MetaCyc_GHDB_11_MONOMER_1789 or MetaCyc_GHDB_11_MONOMER_1790 or MetaCyc_GHDB_11_MONOMER_1791 or MetaCyc_GHDB_11_MONOMER_1792 or MetaCyc_GHDB_11_MONOMER_1793 or MetaCyc_GHDB_11_MONOMER_1794 or MetaCyc_GHDB_11_MONOMER_1795 or MetaCyc_GHDB_11_MONOMER_1796 or MetaCyc_GHDB_11_MONOMER_1797 or MetaCyc_GHDB_11_MONOMER_1798 or MetaCyc_GHDB_11_MONOMER_1799 or MetaCyc_GHDB_11_MONOMER_1800 or MetaCyc_GHDB_11_MONOMER_1801 or MetaCyc_GHDB_11_MONOMER_1802 or MetaCyc_GHDB_11_MONOMER_1803 or MetaCyc_GHDB_11_MONOMER_1804 or MetaCyc_GHDB_11_MONOMER_1805 or MetaCyc_GHDB_11_MONOMER_1806 or MetaCyc_GHDB_11_MONOMER_1807 or MetaCyc_GHDB_11_MONOMER_1808 or MetaCyc_GHDB_11_MONOMER_1809 or MetaCyc_GHDB_11_MONOMER_1810 or MetaCyc_GHDB_11_MONOMER_1811 or MetaCyc_GHDB_11_MONOMER_1812 or MetaCyc_GHDB_11_MONOMER_1813 or MetaCyc_GHDB_11_MONOMER_1814 or MetaCyc_GHDB_11_MONOMER_1815 or MetaCyc_GHDB_11_MONOMER_1816 or MetaCyc_GHDB_11_MONOMER_1817 or MetaCyc_GHDB_11_MONOMER_1818 or MetaCyc_GHDB_11_MONOMER_1819 or MetaCyc_GHDB_11_MONOMER_1820 or MetaCyc_GHDB_11_MONOMER_1821 or MetaCyc_GHDB_11_MONOMER_1822 or MetaCyc_GHDB_11_MONOMER_1823 or MetaCyc_GHDB_11_MONOMER_1824 or MetaCyc_GHDB_11_MONOMER_1825 or MetaCyc_GHDB_11_MONOMER_1826 or MetaCyc_GHDB_11_MONOMER_1827 or MetaCyc_GHDB_11_MONOMER_1828 or MetaCyc_GHDB_11_MONOMER_1829 or MetaCyc_GHDB_11_MONOMER_1830 or MetaCyc_GHDB_11_MONOMER_1831 or MetaCyc_GHDB_11_MONOMER_1832 or MetaCyc_GHDB_11_MONOMER_1833 or MetaCyc_GHDB_11_MONOMER_1834 or MetaCyc_GHDB_11_MONOMER_1835 or MetaCyc_GHDB_11_MONOMER_1836 or MetaCyc_GHDB_11_MONOMER_1837 or MetaCyc_GHDB_11_MONOMER_1838 or MetaCyc_GHDB_11_MONOMER_1839 or MetaCyc_GHDB_11_MONOMER_1840 or MetaCyc_GHDB_11_MONOMER_1841 or MetaCyc_GHDB_11_MONOMER_1842 or MetaCyc_GHDB_11_MONOMER_1843 or MetaCyc_GHDB_11_MONOMER_1844 or MetaCyc_GHDB_11_MONOMER_1845 or MetaCyc_GHDB_11_MONOMER_1846 or MetaCyc_GHDB_11_MONOMER_1847 or MetaCyc_GHDB_11_MONOMER_1848 or MetaCyc_GHDB_11_MONOMER_1849 or MetaCyc_GHDB_11_MONOMER_1850 or MetaCyc_GHDB_11_MONOMER_1851 or MetaCyc_GHDB_11_MONOMER_1852 or MetaCyc_GHDB_11_MONOMER_1853 or MetaCyc_GHDB_11_MONOMER_1854 or MetaCyc_GHDB_11_MONOMER_1855 or MetaCyc_GHDB_11_MONOMER_1856 or MetaCyc_GHDB_11_MONOMER_1857 or MetaCyc_GHDB_11_MONOMER_1858 or MetaCyc_GHDB_11_MONOMER_1859 or MetaCyc_GHDB_11_MONOMER_1860 or MetaCyc_GHDB_11_MONOMER_1861 or MetaCyc_GHDB_11_MONOMER_1862 or MetaCyc_GHDB_11_MONOMER_1863 or MetaCyc_GHDB_11_MONOMER_1864 or MetaCyc_GHDB_11_MONOMER_1865 or MetaCyc_GHDB_11_MONOMER_1866 or MetaCyc_GHDB_11_MONOMER_1867 or MetaCyc_GHDB_11_MONOMER_1868 or MetaCyc_GHDB_11_MONOMER_1869 or MetaCyc_GHDB_11_MONOMER_1870 or MetaCyc_GHDB_11_MONOMER_1871 or MetaCyc_GHDB_11_MONOMER_1872 or MetaCyc_GHDB_11_MONOMER_1873 or MetaCyc_GHDB_11_MONOMER_1874 or MetaCyc_GHDB_11_MONOMER_1875 or MetaCyc_GHDB_11_MONOMER_1876 or MetaCyc_GHDB_11_MONOMER_1877 or MetaCyc_GHDB_11_MONOMER_1878 or MetaCyc_GHDB_11_MONOMER_1879 or MetaCyc_GHDB_11_MONOMER_1880 or MetaCyc_GHDB_11_MONOMER_1881 or MetaCyc_GHDB_11_MONOMER_1882 or MetaCyc_GHDB_11_MONOMER_1883 or MetaCyc_GHDB_11_MONOMER_1884 or MetaCyc_GHDB_11_MONOMER_1885 or MetaCyc_GHDB_11_MONOMER_1886 or MetaCyc_GHDB_11_MONOMER_1887 or MetaCyc_GHDB_11_MONOMER_1888 or MetaCyc_GHDB_11_MONOMER_1889 or MetaCyc_GHDB_11_MONOMER_1890 or MetaCyc_GHDB_11_MONOMER_1891 or MetaCyc_GHDB_11_MONOMER_1892 or MetaCyc_GHDB_11_MONOMER_1893 or MetaCyc_GHDB_11_MONOMER_1894 or MetaCyc_GHDB_11_MONOMER_1895 or MetaCyc_GHDB_11_MONOMER_1896 or MetaCyc_GHDB_11_MONOMER_1897 or MetaCyc_GHDB_11_MONOMER_1898 or MetaCyc_GHDB_11_MONOMER_1899 or MetaCyc_GHDB_11_MONOMER_1900 or MetaCyc_GHDB_11_MONOMER_1901 or MetaCyc_GHDB_11_MONOMER_1902 or MetaCyc_GHDB_11_MONOMER_1903 or MetaCyc_GHDB_11_MONOMER_1904 or MetaCyc_GHDB_11_MONOMER_1905 or MetaCyc_GHDB_11_MONOMER_1906 or MetaCyc_GHDB_11_MONOMER_1907 or MetaCyc_GHDB_11_MONOMER_1908 or MetaCyc_GHDB_11_MONOMER_1909 or MetaCyc_GHDB_11_MONOMER_1910 or MetaCyc_GHDB_11_MONOMER_1911 or MetaCyc_GHDB_11_MONOMER_1912 or MetaCyc_GHDB_11_MONOMER_1913 or MetaCyc_GHDB_11_MONOMER_1914 or MetaCyc_GHDB_11_MONOMER_1915 or MetaCyc_GHDB_11_MONOMER_1916 or MetaCyc_GHDB_11_MONOMER_1917 or MetaCyc_GHDB_11_MONOMER_1918 or MetaCyc_GHDB_11_MONOMER_1919 or MetaCyc_GHDB_11_MONOMER_1920 or MetaCyc_GHDB_11_MONOMER_1921 or MetaCyc_GHDB_11_MONOMER_1922 or MetaCyc_GHDB_11_MONOMER_1923 or MetaCyc_GHDB_11_MONOMER_1924 or MetaCyc_GHDB_11_MONOMER_1925 or MetaCyc_GHDB_11_MONOMER_1926 or MetaCyc_GHDB_11_MONOMER_1927 or MetaCyc_GHDB_11_MONOMER_1928 or MetaCyc_GHDB_11_MONOMER_1929 or MetaCyc_GHDB_11_MONOMER_1930 or MetaCyc_GHDB_11_MONOMER_1931 or MetaCyc_GHDB_11_MONOMER_1932 or MetaCyc_GHDB_11_MONOMER_1933 or MetaCyc_GHDB_11_MONOMER_1934 or MetaCyc_GHDB_11_MONOMER_1935 or MetaCyc_GHDB_11_MONOMER_1936 or MetaCyc_GHDB_11_MONOMER_1937 or MetaCyc_GHDB_11_MONOMER_1938 or MetaCyc_GHDB_11_MONOMER_1939 or MetaCyc_GHDB_11_MONOMER_1940 or MetaCyc_GHDB_11_MONOMER_1941 or MetaCyc_GHDB_11_MONOMER_1942 or MetaCyc_GHDB_11_MONOMER_1943 or MetaCyc_GHDB_11_MONOMER_1944 or MetaCyc_GHDB_11_MONOMER_1945 or MetaCyc_GHDB_11_MONOMER_1946 or MetaCyc_GHDB_11_MONOMER_1947 or MetaCyc_GHDB_11_MONOMER_1948 or MetaCyc_GHDB_11_MONOMER_1949 or MetaCyc_GHDB_11_MONOMER_1950 or MetaCyc_GHDB_11_MONOMER_1951 or MetaCyc_GHDB_11_MONOMER_1952 or MetaCyc_GHDB_11_MONOMER_1953 or MetaCyc_GHDB_11_MONOMER_1954 or MetaCyc_GHDB_11_MONOMER_1955 or MetaCyc_GHDB_11_MONOMER_1956 or MetaCyc_GHDB_11_MONOMER_1957 or MetaCyc_GHDB_11_MONOMER_1958 or MetaCyc_GHDB_11_MONOMER_1959 or MetaCyc_GHDB_11_MONOMER_1960 or MetaCyc_GHDB_11_MONOMER_1961 or MetaCyc_GHDB_11_MONOMER_1962 or MetaCyc_GHDB_11_MONOMER_1963 or MetaCyc_GHDB_11_MONOMER_1964 or MetaCyc_GHDB_11_MONOMER_1965 or MetaCyc_GHDB_11_MONOMER_1966 or MetaCyc_GHDB_11_MONOMER_1967 or MetaCyc_GHDB_11_MONOMER_1968 or MetaCyc_GHDB_11_MONOMER_1969 or MetaCyc_GHDB_11_MONOMER_1970 or MetaCyc_GHDB_11_MONOMER_1971 or MetaCyc_GHDB_11_MONOMER_1972 or MetaCyc_GHDB_11_MONOMER_1973 or MetaCyc_GHDB_11_MONOMER_1974 or MetaCyc_GHDB_11_MONOMER_1975 or MetaCyc_GHDB_11_MONOMER_1976 or MetaCyc_GHDB_11_MONOMER_1977 or MetaCyc_GHDB_11_MONOMER_1978 or MetaCyc_GHDB_11_MONOMER_1979 or MetaCyc_GHDB_11_MONOMER_1980 or MetaCyc_GHDB_11_MONOMER_1981 or MetaCyc_GHDB_11_MONOMER_1982 or MetaCyc_GHDB_11_MONOMER_1983 or MetaCyc_GHDB_11_MONOMER_1984 or MetaCyc_GHDB_11_MONOMER_1985 or MetaCyc_GHDB_11_MONOMER_1986 or MetaCyc_GHDB_11_MONOMER_1987 or MetaCyc_GHDB_11_MONOMER_1988 or MetaCyc_GHDB_11_MONOMER_1989 or MetaCyc_GHDB_11_MONOMER_1990
(continued) or MetaCyc_GHDB_11_MONOMER_1991 or MetaCyc_GHDB_11_MONOMER_1992 or MetaCyc_GHDB_11_MONOMER_1993 or MetaCyc_GHDB_11_MONOMER_1994 or MetaCyc_GHDB_11_MONOMER_1995 or MetaCyc_GHDB_11_MONOMER_1996 or MetaCyc_GHDB_11_MONOMER_1997 or MetaCyc_GHDB_11_MONOMER_1998 or MetaCyc_GHDB_11_MONOMER_1999 or MetaCyc_GHDB_11_MONOMER_2000 or MetaCyc_GHDB_11_MONOMER_2001 or MetaCyc_GHDB_11_MONOMER_2002 or MetaCyc_GHDB_11_MONOMER_2003 or MetaCyc_GHDB_11_MONOMER_2004 or MetaCyc_GHDB_11_MONOMER_2005 or MetaCyc_GHDB_11_MONOMER_2006 or MetaCyc_GHDB_11_MONOMER_2007 or MetaCyc_GHDB_11_MONOMER_2008 or MetaCyc_GHDB_11_MONOMER_2009 or MetaCyc_GHDB_11_MONOMER_2010 or MetaCyc_GHDB_11_MONOMER_2011 or MetaCyc_GHDB_11_MONOMER_2012 or MetaCyc_GHDB_11_MONOMER_2013 or MetaCyc_GHDB_11_MONOMER_2014 or MetaCyc_GHDB_11_MONOMER_2015 or MetaCyc_GHDB_11_MONOMER_2016 or MetaCyc_GHDB_11_MONOMER_2017 or MetaCyc_GHDB_11_MONOMER_2018 or MetaCyc_GHDB_11_MONOMER_2019 or MetaCyc_GHDB_11_MONOMER_2020 or MetaCyc_GHDB_11_MONOMER_2021 or MetaCyc_GHDB_11_MONOMER_2022 or MetaCyc_GHDB_11_MONOMER_2023 or MetaCyc_GHDB_11_MONOMER_2024 or MetaCyc_GHDB_11_MONOMER_2025 or MetaCyc_GHDB_11_MONOMER_2026 or MetaCyc_GHDB_11_MONOMER_2027 or MetaCyc_GHDB_11_MONOMER_2028 or MetaCyc_GHDB_11_MONOMER_2029 or MetaCyc_GHDB_11_MONOMER_2030 or MetaCyc_GHDB_11_MONOMER_2031 or MetaCyc_GHDB_11_MONOMER_2032 or MetaCyc_GHDB_11_MONOMER_2033 or MetaCyc_GHDB_11_MONOMER_2034 or MetaCyc_GHDB_11_MONOMER_2035 or MetaCyc_GHDB_11_MONOMER_2036 or MetaCyc_GHDB_11_MONOMER_2037 or MetaCyc_GHDB_11_MONOMER_2038 or MetaCyc_GHDB_11_MONOMER_2039 or MetaCyc_GHDB_11_MONOMER_2040 or MetaCyc_GHDB_11_MONOMER_2041 or MetaCyc_GHDB_11_MONOMER_2042 or MetaCyc_GHDB_11_MONOMER_2043 or MetaCyc_GHDB_11_MONOMER_2044 or MetaCyc_GHDB_11_MONOMER_2045 or MetaCyc_GHDB_11_MONOMER_2046 or MetaCyc_GHDB_11_MONOMER_2047 or MetaCyc_GHDB_11_MONOMER_2048 or MetaCyc_GHDB_11_MONOMER_2049 or MetaCyc_GHDB_11_MONOMER_2050 or MetaCyc_GHDB_11_MONOMER_2051 or MetaCyc_GHDB_11_MONOMER_2052 or MetaCyc_GHDB_11_MONOMER_2053 or MetaCyc_GHDB_11_MONOMER_2054 or MetaCyc_GHDB_11_MONOMER_2055 or MetaCyc_GHDB_11_MONOMER_2056 or MetaCyc_GHDB_11_MONOMER_2057 or MetaCyc_GHDB_11_MONOMER_2058 or MetaCyc_GHDB_11_MONOMER_2059 or MetaCyc_GHDB_11_MONOMER_2060 or MetaCyc_GHDB_11_MONOMER_2061 or MetaCyc_GHDB_11_MONOMER_2062 or MetaCyc_GHDB_11_MONOMER_2063 or MetaCyc_GHDB_11_MONOMER_2064 or MetaCyc_GHDB_11_MONOMER_2065 or MetaCyc_GHDB_11_MONOMER_2066 or MetaCyc_GHDB_11_MONOMER_2067 or MetaCyc_GHDB_11_MONOMER_2068 or MetaCyc_GHDB_11_MONOMER_2069 or MetaCyc_GHDB_11_MONOMER_2070 or MetaCyc_GHDB_11_MONOMER_2071 or MetaCyc_GHDB_11_MONOMER_2072 or MetaCyc_GHDB_11_MONOMER_2073 or MetaCyc_GHDB_11_MONOMER_2074 or MetaCyc_GHDB_11_MONOMER_2075 or MetaCyc_GHDB_11_MONOMER_2076 or MetaCyc_GHDB_11_MONOMER_2077 or MetaCyc_GHDB_11_MONOMER_2078 or MetaCyc_GHDB_11_MONOMER_2079 or MetaCyc_GHDB_11_MONOMER_2080 or MetaCyc_GHDB_11_MONOMER_2081 or MetaCyc_GHDB_11_MONOMER_2082 or MetaCyc_GHDB_11_MONOMER_2083 or MetaCyc_GHDB_11_MONOMER_2084 or MetaCyc_GHDB_11_MONOMER_2085 or MetaCyc_GHDB_11_MONOMER_2086 or MetaCyc_GHDB_11_MONOMER_2087 or MetaCyc_GHDB_11_MONOMER_2088 or MetaCyc_GHDB_11_MONOMER_2089 or MetaCyc_GHDB_11_MONOMER_2090 or MetaCyc_GHDB_11_MONOMER_2091 or MetaCyc_GHDB_11_MONOMER_2092 or MetaCyc_GHDB_11_MONOMER_2093 or MetaCyc_GHDB_11_MONOMER_2094 or MetaCyc_GHDB_11_MONOMER_2095 or MetaCyc_GHDB_11_MONOMER_2096 or MetaCyc_GHDB_11_MONOMER_2097 or MetaCyc_GHDB_11_MONOMER_2098 or MetaCyc_GHDB_11_MONOMER_2099 or MetaCyc_GHDB_11_MONOMER_2100 or MetaCyc_GHDB_11_MONOMER_2101 or MetaCyc_GHDB_11_MONOMER_2102 or MetaCyc_GHDB_11_MONOMER_2103 or MetaCyc_GHDB_11_MONOMER_2104 or MetaCyc_GHDB_11_MONOMER_2105 or MetaCyc_GHDB_11_MONOMER_2106 or MetaCyc_GHDB_11_MONOMER_2107 or MetaCyc_GHDB_11_MONOMER_2108 or MetaCyc_GHDB_11_MONOMER_2109 or MetaCyc_GHDB_11_MONOMER_2110 or MetaCyc_GHDB_11_MONOMER_2111 or MetaCyc_GHDB_11_MONOMER_2112 or MetaCyc_GHDB_11_MONOMER_2113 or MetaCyc_GHDB_11_MONOMER_2114 or MetaCyc_GHDB_11_MONOMER_2115 or MetaCyc_GHDB_11_MONOMER_2116 or MetaCyc_GHDB_11_MONOMER_2117 or MetaCyc_GHDB_11_MONOMER_2118 or MetaCyc_GHDB_11_MONOMER_2119 or MetaCyc_GHDB_11_MONOMER_2120 or MetaCyc_GHDB_11_MONOMER_2121 or MetaCyc_GHDB_11_MONOMER_2122 or MetaCyc_GHDB_11_MONOMER_2123 or MetaCyc_GHDB_11_MONOMER_2124 or MetaCyc_GHDB_11_MONOMER_2125 or MetaCyc_GHDB_11_MONOMER_2126 or MetaCyc_GHDB_11_MONOMER_2127 or MetaCyc_GHDB_11_MONOMER_2128 or MetaCyc_GHDB_11_MONOMER_2129 or MetaCyc_GHDB_11_MONOMER_2130 or MetaCyc_GHDB_11_MONOMER_2131 or MetaCyc_GHDB_11_MONOMER_2132 or MetaCyc_GHDB_11_MONOMER_2133 or MetaCyc_GHDB_11_MONOMER_2134 or MetaCyc_GHDB_11_MONOMER_2135 or MetaCyc_GHDB_11_MONOMER_2136 or MetaCyc_GHDB_11_MONOMER_2137 or MetaCyc_GHDB_11_MONOMER_2138 or MetaCyc_GHDB_11_MONOMER_2139 or MetaCyc_GHDB_11_MONOMER_2140 or MetaCyc_GHDB_11_MONOMER_2141 or MetaCyc_GHDB_11_MONOMER_2142 or MetaCyc_GHDB_11_MONOMER_2143 or MetaCyc_GHDB_11_MONOMER_2144 or MetaCyc_GHDB_11_MONOMER_2145 or MetaCyc_GHDB_11_MONOMER_2146 or MetaCyc_GHDB_11_MONOMER_2147 or MetaCyc_GHDB_11_MONOMER_2148 or MetaCyc_GHDB_11_MONOMER_2149 or MetaCyc_GHDB_11_MONOMER_2150 or MetaCyc_GHDB_11_MONOMER_2151 or MetaCyc_GHDB_11_MONOMER_2152 or MetaCyc_GHDB_11_MONOMER_2153 or MetaCyc_GHDB_11_MONOMER_2154 or MetaCyc_GHDB_11_MONOMER_2155 or MetaCyc_GHDB_11_MONOMER_2156 or MetaCyc_GHDB_11_MONOMER_2157 or MetaCyc_GHDB_11_MONOMER_2158 or MetaCyc_GHDB_11_MONOMER_2159 or MetaCyc_GHDB_11_MONOMER_2160 or MetaCyc_GHDB_11_MONOMER_2161 or MetaCyc_GHDB_11_MONOMER_2162 or MetaCyc_GHDB_11_MONOMER_2163 or MetaCyc_GHDB_11_MONOMER_2164 or MetaCyc_GHDB_11_MONOMER_2165 or MetaCyc_GHDB_11_MONOMER_2166 or MetaCyc_GHDB_11_MONOMER_2167 or MetaCyc_GHDB_11_MONOMER_2168 or MetaCyc_GHDB_11_MONOMER_2169 or MetaCyc_GHDB_11_MONOMER_2170 or MetaCyc_GHDB_11_MONOMER_2171 or MetaCyc_GHDB_11_MONOMER_2172 or MetaCyc_GHDB_11_MONOMER_2173 or MetaCyc_GHDB_11_MONOMER_2174 or MetaCyc_GHDB_11_MONOMER_2175 or MetaCyc_GHDB_11_MONOMER_2176 or MetaCyc_GHDB_11_MONOMER_2177 or MetaCyc_GHDB_11_MONOMER_2178 or MetaCyc_GHDB_11_MONOMER_2179 or MetaCyc_GHDB_11_MONOMER_2180 or MetaCyc_GHDB_11_MONOMER_2181 or MetaCyc_GHDB_11_MONOMER_2182 or MetaCyc_GHDB_11_MONOMER_2183 or MetaCyc_GHDB_11_MONOMER_2184 or MetaCyc_GHDB_11_MONOMER_2185 or MetaCyc_GHDB_11_MONOMER_2186 or MetaCyc_GHDB_11_MONOMER_2187 or MetaCyc_GHDB_11_MONOMER_2188 or MetaCyc_GHDB_11_MONOMER_2189 or MetaCyc_GHDB_11_MONOMER_2190 or MetaCyc_GHDB_11_MONOMER_2191 or MetaCyc_GHDB_11_MONOMER_2192 or MetaCyc_GHDB_11_MONOMER_2193 or MetaCyc_GHDB_11_MONOMER_2194 or MetaCyc_GHDB_11_MONOMER_2195 or MetaCyc_GHDB_11_MONOMER_2196 or MetaCyc_GHDB_11_MONOMER_2197 or MetaCyc_GHDB_11_MONOMER_2198 or MetaCyc_GHDB_11_MONOMER_2199 or MetaCyc_GHDB_11_MONOMER_2200 or MetaCyc_GHDB_11_MONOMER_2201 or MetaCyc_GHDB_11_MONOMER_2202 or MetaCyc_GHDB_11_MONOMER_2203 or MetaCyc_GHDB_11_MONOMER_2204 or MetaCyc_GHDB_11_MONOMER_2205 or MetaCyc_GHDB_729_MONOMER or MetaCyc_GHDB_1778_MONOMER or MetaCyc_GHDB_1883_MONOMER or MetaCyc_GHDB_1960_MONOMER or MetaCyc_GHDB_2234_MONOMER. KEGG R00086.
- oxalurate + phosphate <-> carbamoyl phosphate(2-) + oxamate in the intracellular. Carbamoyl-phosphate:oxamate carbamoyltransferase (EC 2.1.3.5), no gene assigned. KEGG R02937.